# Biosynthesis of cofactors - Paracrocinitomix mangrovi
KEGG pathway crm01240
Organism: Paracrocinitomix mangrovi (Prokaryotes > Bacteria > Bacteroidota > Paracrocinitomix)
The steps and any description are KEGG's general ones. This genome's genes are matched to them by orthology.
Class: Pathway map

[Heme biosynthesis, plants and bacteria, glutamate => heme (module M00121, complete in this genome)]
1) L-Glutamate => L-Glutamyl-tRNA(Glu). tRNA(Glu) + L-Glutamate + ATP <=> L-Glutamyl-tRNA(Glu) + Diphosphate + AMP (R05578, EC 6.1.1.17). Catalysed by glutamyl-tRNA synthetase: gltX (K6119_12485).
2) L-Glutamyl-tRNA(Glu) => (S)-4-Amino-5-oxopentanoate. L-Glutamyl-tRNA(Glu) + NADPH + H+ <=> (S)-4-Amino-5-oxopentanoate + tRNA(Glu) + NADP+ (R04109, EC 1.2.1.70). Catalysed by glutamyl-tRNA reductase: hemA (K6119_13730).
3) (S)-4-Amino-5-oxopentanoate => 5-Aminolevulinate. 5-Aminolevulinate <=> (S)-4-Amino-5-oxopentanoate (R02272, EC 5.4.3.8). Catalysed by glutamate-1-semialdehyde 2,1-aminomutase: hemL (K6119_11765).
4) 5-Aminolevulinate => Porphobilinogen. 2 5-Aminolevulinate <=> Porphobilinogen + 2 H2O (R00036, EC 4.2.1.24). Catalysed by porphobilinogen synthase: hemB (K6119_04730).
5) Porphobilinogen => Hydroxymethylbilane. 4 Porphobilinogen + H2O <=> Hydroxymethylbilane + 4 Ammonia (R00084, EC 2.5.1.61). Catalysed by hydroxymethylbilane synthase: hemC (K6119_13735).
6) Hydroxymethylbilane => Uroporphyrinogen III. Hydroxymethylbilane <=> Uroporphyrinogen III + H2O (R03165, EC 4.2.1.75). Catalysed by uroporphyrinogen-III synthase: K6119_08935, K6119_13740.
7) Uroporphyrinogen III => Coproporphyrinogen III. Uroporphyrinogen III <=> Coproporphyrinogen III + 4 CO2 (R03197, EC 4.1.1.37). Catalysed by uroporphyrinogen decarboxylase: hemE (K6119_04870).
8) Coproporphyrinogen III => Protoporphyrinogen IX. Coproporphyrinogen III + 2 S-Adenosyl-L-methionine <=> Protoporphyrinogen IX + 2 CO2 + 2 L-Methionine + 2 5'-Deoxyadenosine (R06895, EC 1.3.98.3). Catalysed by oxygen-independent coproporphyrinogen III oxidase: hemN (K6119_17280).
9) Protoporphyrinogen IX => Protoporphyrin. Protoporphyrinogen IX + 3 Acceptor <=> Protoporphyrin + 3 Reduced acceptor (R12605, EC 1.3.99.-). Catalysed by protoporphyrinogen IX oxidase: K6119_13805.
10) Protoporphyrin => Heme. Protoporphyrin + Fe2+ <=> Heme + 2 H+ (R00310, EC 4.98.1.1). Catalysed by protoporphyrin/coproporphyrin ferrochelatase: hemH (K6119_05925).

[Pyrimidine ribonucleotide biosynthesis, UMP => UDP/UTP,CDP/CTP (module M00052, complete in this genome)]
1) UMP <=> UDP. ATP + UMP <=> ADP + UDP (R00158, EC 2.7.4.22). Catalysed by uridylate kinase: pyrH (K6119_07695).
2) UDP <=> UTP. ATP + UDP <=> ADP + UTP (R00156, EC 2.7.4.6). Catalysed by nucleoside-diphosphate kinase: K6119_05120.
3) UTP => CTP. ATP + UTP + Ammonia <=> ADP + Orthophosphate + CTP (R00571, EC 6.3.4.2). Catalysed by CTP synthase: K6119_18195. Alternatively: ATP + UTP + L-Glutamine + H2O <=> ADP + Orthophosphate + CTP + L-Glutamate (R00573, EC 6.3.4.2). Catalysed by CTP synthase: K6119_18195.
4) CTP <=> CDP. ATP + CDP <=> ADP + CTP (R00570, EC 2.7.4.6). Catalysed by nucleoside-diphosphate kinase: K6119_05120.

[Coenzyme A biosynthesis, pantothenate => CoA (module M00120, complete in this genome)]
1) Pantothenate => D-4'-Phosphopantothenate. ATP + Pantothenate <=> ADP + D-4'-Phosphopantothenate (R03018, EC 2.7.1.33). Catalysed by type III pantothenate kinase: K6119_10485.
2) D-4'-Phosphopantothenate => (R)-4'-Phosphopantothenoyl-L-cysteine. CTP + D-4'-Phosphopantothenate + L-Cysteine <=> CMP + Diphosphate + (R)-4'-Phosphopantothenoyl-L-cysteine (R04231, EC 6.3.2.5). Catalysed by phosphopantothenoylcysteine decarboxylase / phosphopantothenate---cysteine ligase: coaBC (K6119_16215).
3) (R)-4'-Phosphopantothenoyl-L-cysteine => Pantetheine 4'-phosphate. (R)-4'-Phosphopantothenoyl-L-cysteine <=> Pantetheine 4'-phosphate + CO2 (R03269, EC 4.1.1.36). Catalysed by phosphopantothenoylcysteine decarboxylase / phosphopantothenate---cysteine ligase: coaBC.
4) Pantetheine 4'-phosphate => Dephospho-CoA. ATP + Pantetheine 4'-phosphate <=> Diphosphate + Dephospho-CoA (R03035, EC 2.7.7.3). Catalysed by pantetheine-phosphate adenylyltransferase: coaD (K6119_17060).
5) Dephospho-CoA => CoA. ATP + Dephospho-CoA <=> ADP + CoA (R00130, EC 2.7.1.24). Catalysed by dephospho-CoA kinase: coaE (K6119_05540).

[Biotin biosynthesis, pimeloyl-ACP/CoA => biotin (module M00123, complete in this genome)]
1) Pimeloyl-[acyl-carrier protein] => 8-Amino-7-oxononanoate. Pimeloyl-[acyl-carrier protein] + L-Alanine <=> 8-Amino-7-oxononanoate + Acyl-carrier protein + CO2 (R10124, EC 2.3.1.47). Catalysed by 8-amino-7-oxononanoate synthase: K6119_05785.
2) New starting compound: Pimeloyl-CoA => 8-Amino-7-oxononanoate. Pimeloyl-CoA + L-Alanine <=> 8-Amino-7-oxononanoate + CoA + CO2 (R03210, EC 2.3.1.47). Catalysed by 8-amino-7-oxononanoate synthase: K6119_05785.
3) 8-Amino-7-oxononanoate => 7,8-Diaminononanoate. S-Adenosyl-L-methionine + 8-Amino-7-oxononanoate <=> S-Adenosyl-4-methylthio-2-oxobutanoate + 7,8-Diaminononanoate (R03231, EC 2.6.1.62). Catalysed by adenosylmethionine---8-amino-7-oxononanoate aminotransferase: bioA (K6119_18230).
4) 7,8-Diaminononanoate => Dethiobiotin. ATP + 7,8-Diaminononanoate + CO2 <=> ADP + Orthophosphate + Dethiobiotin (R03182, EC 6.3.3.3). Catalysed by dethiobiotin synthetase: bioD (K6119_05780).
5) Dethiobiotin => Biotin. Dethiobiotin + Sulfur donor + 2 S-Adenosyl-L-methionine + 2 e- + 2 H+ <=> Biotin + 2 L-Methionine + 2 5'-Deoxyadenosine (R01078, EC 2.8.1.6). Catalysed by biotin synthase: bioB (K6119_05790).

[Adenine ribonucleotide biosynthesis, IMP => ADP,ATP (module M00049, complete in this genome)]
1) IMP => N6-(1,2-Dicarboxyethyl)-AMP. GTP + IMP + L-Aspartate <=> GDP + Orthophosphate + N6-(1,2-Dicarboxyethyl)-AMP (R01135, EC 6.3.4.4). Catalysed by adenylosuccinate synthase: K6119_05710.
2) N6-(1,2-Dicarboxyethyl)-AMP => AMP. N6-(1,2-Dicarboxyethyl)-AMP <=> Fumarate + AMP (R01083, EC 4.3.2.2). Catalysed by adenylosuccinate lyase: purB (K6119_05570).
3) AMP => ADP. ATP + AMP <=> 2 ADP (R00127, EC 2.7.4.3). Catalysed by adenylate kinase: K6119_05805.
4) ADP => ATP. ATP + NDP <=> ADP + Nucleoside triphosphate (R00331, EC 2.7.4.6). Catalysed by nucleoside-diphosphate kinase: K6119_05120.

[C1-unit interconversion, prokaryotes (module M00140, complete in this genome)]
1) Tetrahydrofolate => 5,10-Methylenetetrahydrofolate. 5,10-Methylenetetrahydrofolate + Glycine + H2O <=> Tetrahydrofolate + L-Serine (R00945, EC 2.1.2.1). Catalysed by glycine hydroxymethyltransferase: K6119_17670.
2) 5,10-Methylenetetrahydrofolate <=> 5,10-Methenyltetrahydrofolate. 5,10-Methylenetetrahydrofolate + NADP+ <=> 5,10-Methenyltetrahydrofolate + NADPH (R01220, EC 1.5.1.5). Catalysed by methylenetetrahydrofolate dehydrogenase (NADP+) / methenyltetrahydrofolate cyclohydrolase: folD (K6119_00775).
3) 5,10-Methenyltetrahydrofolate <=> 10-Formyltetrahydrofolate. 5,10-Methenyltetrahydrofolate + H2O <=> 10-Formyltetrahydrofolate + H+ (R01655, EC 3.5.4.9). Catalysed by methylenetetrahydrofolate dehydrogenase (NADP+) / methenyltetrahydrofolate cyclohydrolase: folD.
4) 10-Formyltetrahydrofolate => Tetrahydrofolate. Tetrahydrofolate + Formate + ATP <=> ADP + Orthophosphate + 10-Formyltetrahydrofolate (R00943, EC 6.3.4.3). Catalysed by formate--tetrahydrofolate ligase: K6119_02965.

[Lipoic acid biosynthesis, plants and bacteria, octanoyl-ACP => dihydrolipoyl-E2/H (module M00881, complete in this genome)]
1) Octanoyl-[acp] => [Lipoyl-carrier protein E2]-N6-octanoyl-L-lysine. Octanoyl-[acp] + Lipoyl-carrier protein E2 <=> [Lipoyl-carrier protein E2]-N6-octanoyl-L-lysine + Acyl-carrier protein (R12427, EC 2.3.1.181). Catalysed by lipoyl(octanoyl) transferase: lipB (K6119_12700).
2) [Lipoyl-carrier protein E2]-N6-octanoyl-L-lysine => Enzyme N6-(dihydrolipoyl)lysine. [Lipoyl-carrier protein E2]-N6-octanoyl-L-lysine + [Fe-S] cluster scaffold protein carrying a [4Fe-4S]2+ cluster + 2 S-Adenosyl-L-methionine + 2 Reduced [2Fe-2S] ferredoxin + 8 H+ <=> Enzyme N6-(dihydrolipoyl)lysine + [Fe-S] cluster scaffold protein + 2 Hydrogen sulfide + 4 Fe2+ + 2 L-Methionine + 2 5'-Deoxyadenosine + 2 Oxidized [2Fe-2S] ferredoxin (R12423, EC 2.8.1.8). Catalysed by lipoyl synthase: lipA (K6119_18540).
3) From the substrate of step 1: Octanoyl-[acp] => [Glycine cleavage system H]-N6-octanoyl-L-lysine. Octanoyl-[acp] + Glycine cleavage system H <=> [Glycine cleavage system H]-N6-octanoyl-L-lysine + Acyl-carrier protein (R12428, EC 2.3.1.181). Catalysed by lipoyl(octanoyl) transferase: lipB.
4) [Glycine cleavage system H]-N6-octanoyl-L-lysine => Dihydrolipoylprotein. [Glycine cleavage system H]-N6-octanoyl-L-lysine + [Fe-S] cluster scaffold protein carrying a [4Fe-4S]2+ cluster + 2 S-Adenosyl-L-methionine + 2 Reduced [2Fe-2S] ferredoxin + 8 H+ <=> Dihydrolipoylprotein + [Fe-S] cluster scaffold protein + 2 Hydrogen sulfide + 4 Fe2+ + 2 L-Methionine + 2 5'-Deoxyadenosine + 2 Oxidized [2Fe-2S] ferredoxin (R12424, EC 2.8.1.8). Catalysed by lipoyl synthase: lipA.

[Riboflavin biosynthesis, plants and bacteria, GTP => riboflavin/FMN/FAD (module M00125, partly present)]
1) GTP => 2,5-Diamino-6-(5-phospho-D-ribosylamino)pyrimidin-4(3H)-one. GTP + 4 H2O <=> Formate + 2,5-Diamino-6-(5-phospho-D-ribosylamino)pyrimidin-4(3H)-one + 2 Orthophosphate (R00425, EC 3.5.4.25). Catalysed by 3,4-dihydroxy 2-butanone 4-phosphate synthase / GTP cyclohydrolase II: ribB (K6119_18140).
2) 2,5-Diamino-6-(5-phospho-D-ribosylamino)pyrimidin-4(3H)-one => 5-Amino-6-(5'-phosphoribosylamino)uracil. 2,5-Diamino-6-(5-phospho-D-ribosylamino)pyrimidin-4(3H)-one + H2O <=> 5-Amino-6-(5'-phosphoribosylamino)uracil + Ammonia (R03459, EC 3.5.4.26). Catalysed by diaminohydroxyphosphoribosylaminopyrimidine deaminase / 5-amino-6-(5-phosphoribosylamino)uracil reductase: ribD (K6119_18640).
3) 5-Amino-6-(5'-phosphoribosylamino)uracil => 5-Amino-6-(5'-phospho-D-ribitylamino)uracil. 5-Amino-6-(5'-phospho-D-ribitylamino)uracil + NADP+ <=> 5-Amino-6-(5'-phosphoribosylamino)uracil + NADPH + H+ (R03458, EC 1.1.1.193). Catalysed by diaminohydroxyphosphoribosylaminopyrimidine deaminase / 5-amino-6-(5-phosphoribosylamino)uracil reductase: ribD.
4) 5-Amino-6-(5'-phospho-D-ribitylamino)uracil => 5-Amino-6-(1-D-ribitylamino)uracil. Reaction R07280. No gene is listed for this step.
5) New starting compound: D-Ribulose 5-phosphate => L-3,4-Dihydroxybutan-2-one 4-phosphate. D-Ribulose 5-phosphate <=> L-3,4-Dihydroxybutan-2-one 4-phosphate + Formate (R07281, EC 4.1.99.12). Catalysed by 3,4-dihydroxy 2-butanone 4-phosphate synthase / GTP cyclohydrolase II: ribB.
6) 5-Amino-6-(1-D-ribitylamino)uracil + L-3,4-Dihydroxybutan-2-one 4-phosphate => 6,7-Dimethyl-8-(D-ribityl)lumazine. 5-Amino-6-(1-D-ribitylamino)uracil + L-3,4-Dihydroxybutan-2-one 4-phosphate <=> 6,7-Dimethyl-8-(D-ribityl)lumazine + 2 H2O + Orthophosphate (R04457, EC 2.5.1.78). Catalysed by 6,7-dimethyl-8-ribityllumazine synthase: ribH (K6119_18205).
7) 6,7-Dimethyl-8-(D-ribityl)lumazine => Riboflavin. 2 6,7-Dimethyl-8-(D-ribityl)lumazine <=> Riboflavin + 5-Amino-6-(1-D-ribitylamino)uracil (R00066, EC 2.5.1.9). Catalysed by riboflavin synthase: K6119_14010.
8) Riboflavin => FMN. ATP + Riboflavin <=> ADP + FMN (R00549, EC 2.7.1.26). Catalysed by riboflavin kinase / FMN adenylyltransferase: K6119_08690.
9) FMN => FAD. ATP + FMN <=> Diphosphate + FAD (R00161, EC 2.7.7.2). Catalysed by riboflavin kinase / FMN adenylyltransferase: K6119_08690.

[Tetrahydrofolate biosynthesis, GTP => THF (module M00126, partly present)]
1) GTP => Formamidopyrimidine nucleoside triphosphate. GTP + H2O <=> Formamidopyrimidine nucleoside triphosphate (R00428, EC 3.5.4.16). Catalysed by GTP cyclohydrolase IA: folE (K6119_05770).
2) Formamidopyrimidine nucleoside triphosphate => 2,5-Diaminopyrimidine nucleoside triphosphate. Formamidopyrimidine nucleoside triphosphate + H2O <=> 2,5-Diaminopyrimidine nucleoside triphosphate + Formate (R05046, EC 3.5.4.16). Catalysed by GTP cyclohydrolase IA: folE.
3) 2,5-Diaminopyrimidine nucleoside triphosphate <=> 2,5-Diamino-6-(5'-triphosphoryl-3',4'-trihydroxy-2'-oxopentyl)-amino-4-oxopyrimidine (R05048, EC 3.5.4.16). Catalysed by GTP cyclohydrolase IA: folE.
4) 2,5-Diamino-6-(5'-triphosphoryl-3',4'-trihydroxy-2'-oxopentyl)-amino-4-oxopyrimidine => 7,8-Dihydroneopterin 3'-triphosphate. 7,8-Dihydroneopterin 3'-triphosphate + H2O <=> 2,5-Diamino-6-(5'-triphosphoryl-3',4'-trihydroxy-2'-oxopentyl)-amino-4-oxopyrimidine (R04639, EC 3.5.4.16). Catalysed by GTP cyclohydrolase IA: folE.
5) 7,8-Dihydroneopterin 3'-triphosphate => Dihydroneopterin phosphate. Reaction R04638. No gene is listed for this step.
6) Dihydroneopterin phosphate => 7,8-Dihydroneopterin. Reaction R04621. No gene is listed for this step.
* Alternative to steps 5-6: 7,8-Dihydroneopterin 3'-triphosphate => 7,8-Dihydroneopterin. 7,8-Dihydroneopterin 3'-triphosphate + 3 H2O <=> 7,8-Dihydroneopterin + 3 Orthophosphate (R04620, EC 3.1.3.1). Catalysed by alkaline phosphatase: K6119_16470.
7) 7,8-Dihydroneopterin => 6-(Hydroxymethyl)-7,8-dihydropterin. 7,8-Dihydroneopterin <=> Glycolaldehyde + 6-(Hydroxymethyl)-7,8-dihydropterin (R03504, EC 4.1.2.25). Catalysed by 7,8-dihydroneopterin aldolase/epimerase/oxygenase: folB (K6119_12490).
8) 6-(Hydroxymethyl)-7,8-dihydropterin => 6-Hydroxymethyl-7,8-dihydropterin diphosphate. Reaction R03503. No gene is listed for this step.
9) From the product of step 7: 6-(Hydroxymethyl)-7,8-dihydropterin => Dihydropteroate. 6-(Hydroxymethyl)-7,8-dihydropterin + 4-Aminobenzoate <=> Dihydropteroate + H2O (R03066, EC 2.5.1.15). Catalysed by dihydropteroate synthase: folP (K6119_17820).
10) From the product of step 8: 6-Hydroxymethyl-7,8-dihydropterin diphosphate => Dihydropteroate. 6-Hydroxymethyl-7,8-dihydropterin diphosphate + 4-Aminobenzoate <=> Diphosphate + Dihydropteroate (R03067, EC 2.5.1.15). Catalysed by dihydropteroate synthase: folP.
11) Dihydropteroate => Dihydrofolate. ATP + Dihydropteroate + L-Glutamate <=> ADP + Orthophosphate + Dihydrofolate (R02237, EC 6.3.2.12, 6.3.2.17). Catalysed by dihydrofolate synthase / folylpolyglutamate synthase: K6119_06745.
12) Dihydrofolate <=> Tetrahydrofolate. Tetrahydrofolate + NAD+ <=> Dihydrofolate + NADH + H+ (R00936, EC 1.5.1.3). Catalysed by dihydrofolate reductase: K6119_12450. Alternatively: Tetrahydrofolate + NADP+ <=> Dihydrofolate + NADPH + H+ (R00939, EC 1.5.1.3). Catalysed by dihydrofolate reductase: K6119_12450.

[Menaquinone biosynthesis, chorismate (+ polyprenyl-PP) => menaquinol (module M00116, partly present)]
1) Chorismate <=> Isochorismate. Reaction R01717. No gene is listed for this step.
2) Isochorismate => 2-Succinyl-5-enolpyruvyl-6-hydroxy-3-cyclohexene-1-carboxylate. Isochorismate + 2-Oxoglutarate <=> 2-Succinyl-5-enolpyruvyl-6-hydroxy-3-cyclohexene-1-carboxylate + CO2 (R08165, EC 2.2.1.9). Catalysed by 2-succinyl-5-enolpyruvyl-6-hydroxy-3-cyclohexene-1-carboxylate synthase: menD (K6119_05975).
3) 2-Succinyl-5-enolpyruvyl-6-hydroxy-3-cyclohexene-1-carboxylate => (1R,6R)-6-Hydroxy-2-succinylcyclohexa-2,4-diene-1-carboxylate. Reaction R08166. No gene is listed for this step.
4) (1R,6R)-6-Hydroxy-2-succinylcyclohexa-2,4-diene-1-carboxylate => 2-Succinylbenzoate. 2-Succinylbenzoate + H2O <=> (1R,6R)-6-Hydroxy-2-succinylcyclohexa-2,4-diene-1-carboxylate (R04031, EC 4.2.1.113). Catalysed by o-succinylbenzoate synthase: K6119_00805.
5) 2-Succinylbenzoate => 2-Succinylbenzoyl-CoA. ATP + 2-Succinylbenzoate + CoA <=> AMP + Diphosphate + 2-Succinylbenzoyl-CoA (R04030, EC 6.2.1.26). Catalysed by o-succinylbenzoate---CoA ligase: K6119_16240.
6) 2-Succinylbenzoyl-CoA => 1,4-Dihydroxy-2-naphthoyl-CoA. 2-Succinylbenzoyl-CoA <=> 1,4-Dihydroxy-2-naphthoyl-CoA + H2O (R07263, EC 4.1.3.36). Catalysed by naphthoate synthase: K6119_18895.
7) 1,4-Dihydroxy-2-naphthoyl-CoA => 1,4-Dihydroxy-2-naphthoate. 1,4-Dihydroxy-2-naphthoyl-CoA + H2O <=> 1,4-Dihydroxy-2-naphthoate + CoA (R07262, EC 3.1.2.28). Catalysed by 1,4-dihydroxy-2-naphthoyl-CoA hydrolase: K6119_16800.
8) 1,4-Dihydroxy-2-naphthoate + all-trans-Polyprenyl diphosphate => Demethylmenaquinol. all-trans-Polyprenyl diphosphate + 1,4-Dihydroxy-2-naphthoate <=> Demethylmenaquinol + Diphosphate + CO2 (R10757, EC 2.5.1.74). Catalysed by 1,4-dihydroxy-2-naphthoate polyprenyltransferase: menA (K6119_01325).
9) Demethylmenaquinol => Menaquinol. Demethylmenaquinol + S-Adenosyl-L-methionine <=> Menaquinol + S-Adenosyl-L-homocysteine (R09736, EC 2.1.1.163). Catalysed by demethylmenaquinone methyltransferase / 2-methoxy-6-polyprenyl-1,4-benzoquinol methylase: ubiE (K6119_04805).

[NAD biosynthesis, tryptophan => quinolinate => NAD (module M00912, partly present)]
1) L-Tryptophan => L-Formylkynurenine. L-Tryptophan + Oxygen <=> L-Formylkynurenine (R00678, EC 1.13.11.11). Catalysed by tryptophan 2,3-dioxygenase: K6119_13135.
2) L-Formylkynurenine => L-Kynurenine. Reaction R01959. No gene is listed for this step.
3) L-Kynurenine => 3-Hydroxy-L-kynurenine. L-Kynurenine + Oxygen + NADPH + H+ <=> 3-Hydroxy-L-kynurenine + NADP+ + H2O (R01960, EC 1.14.13.9). Catalysed by kynurenine 3-monooxygenase: K6119_11775.
4) 3-Hydroxy-L-kynurenine => 3-Hydroxyanthranilate. 3-Hydroxy-L-kynurenine + H2O <=> 3-Hydroxyanthranilate + L-Alanine (R02668, EC 3.7.1.3). Catalysed by kynureninase: kynU (K6119_11770).
5) 3-Hydroxyanthranilate => 2-Amino-3-carboxymuconate semialdehyde. 3-Hydroxyanthranilate + Oxygen <=> 2-Amino-3-carboxymuconate semialdehyde (R02665, EC 1.13.11.6). Catalysed by 3-hydroxyanthranilate 3,4-dioxygenase: K6119_14280.
6) 2-Amino-3-carboxymuconate semialdehyde => Quinolinate. Quinolinate + H2O <=> 2-Amino-3-carboxymuconate semialdehyde (R04293). Non-enzymatic.
7) Quinolinate => Nicotinate D-ribonucleotide. Nicotinate D-ribonucleotide + Diphosphate + CO2 <=> Quinolinate + 5-Phospho-alpha-D-ribose 1-diphosphate (R03348, EC 2.4.2.19). Catalysed by nicotinate-nucleotide pyrophosphorylase (carboxylating): nadC (K6119_17500).
8) Nicotinate D-ribonucleotide => Deamino-NAD+. ATP + Nicotinate D-ribonucleotide <=> Diphosphate + Deamino-NAD+ (R03005, EC 2.7.7.18). Catalysed by nicotinate-nucleotide adenylyltransferase: K6119_13800.
9) Deamino-NAD+ => NAD+. ATP + Deamino-NAD+ + Ammonia <=> AMP + Diphosphate + NAD+ (R00189, EC 6.3.1.5). Catalysed by NAD+ synthase: nadE (K6119_08250).

[De novo pyrimidine biosynthesis, glutamine (+ PRPP) => UMP (module M00051, partly present)]
1) L-Glutamine => Carbamoyl phosphate. 2 ATP + L-Glutamine + HCO3- + H2O <=> 2 ADP + Orthophosphate + L-Glutamate + Carbamoyl phosphate (R00575, EC 6.3.5.5). Catalysed by carbamoyl-phosphate synthase large subunit: K6119_04515, carB (K6119_04570); carbamoyl-phosphate synthase small subunit: carA (K6119_06395).
2) Carbamoyl phosphate => N-Carbamoyl-L-aspartate. Carbamoyl phosphate + L-Aspartate <=> Orthophosphate + N-Carbamoyl-L-aspartate (R01397, EC 2.1.3.2). Catalysed by aspartate carbamoyltransferase catalytic subunit: K6119_03305.
3) N-Carbamoyl-L-aspartate => (S)-Dihydroorotate. (S)-Dihydroorotate + H2O <=> N-Carbamoyl-L-aspartate (R01993, EC 3.5.2.3). Catalysed by dihydroorotase: K6119_02410, K6119_11725.
4) (S)-Dihydroorotate => Orotate. (S)-Dihydroorotate + Quinone <=> Orotate + Hydroquinone (R01868, EC 1.3.5.2). Catalysed by dihydroorotate dehydrogenase: K6119_05380.
5) Orotate + 5-Phospho-alpha-D-ribose 1-diphosphate => Orotidine 5'-phosphate. Orotidine 5'-phosphate + Diphosphate <=> Orotate + 5-Phospho-alpha-D-ribose 1-diphosphate (R01870, EC 2.4.2.10). Catalysed by orotate phosphoribosyltransferase: pyrE (K6119_18395).
6) Orotidine 5'-phosphate => UMP. Orotidine 5'-phosphate <=> UMP + CO2 (R00965, EC 4.1.1.23). Catalysed by orotidine-5'-phosphate decarboxylase: pyrF (K6119_14840).

[Pimeloyl-ACP biosynthesis, BioC-BioH pathway, malonyl-ACP => pimeloyl-ACP (module M00572, partly present)]
1) Malonyl-[acyl-carrier protein] => Malonyl-[acp] methyl ester. Reaction R09543. No gene is listed for this step.
2) Malonyl-[acp] methyl ester => 3-Ketoglutaryl-[acp] methyl ester. Malonyl-[acp] methyl ester + Malonyl-[acyl-carrier protein] <=> 3-Ketoglutaryl-[acp] methyl ester + CO2 + Acyl-carrier protein (R10115, EC 2.3.1.179). Catalysed by 3-oxoacyl-[acyl-carrier-protein] synthase II: fabF (K6119_12970), fabF (K6119_16695).
3) 3-Ketoglutaryl-[acp] methyl ester => 3-Hydroxyglutaryl-[acp] methyl ester. 3-Ketoglutaryl-[acp] methyl ester + NADPH + H+ <=> 3-Hydroxyglutaryl-[acp] methyl ester + NADP+ (R10116, EC 1.1.1.100). Catalysed by 3-oxoacyl-[acyl-carrier protein] reductase: fabG (K6119_03865), K6119_14265, K6119_16745.
4) 3-Hydroxyglutaryl-[acp] methyl ester => Enoylglutaryl-[acp] methyl ester. Reaction R10117. No gene is listed for this step.
5) Enoylglutaryl-[acp] methyl ester => Glutaryl-[acp] methyl ester. Enoylglutaryl-[acp] methyl ester + NADPH + H+ <=> Glutaryl-[acp] methyl ester + NADP+ (R10118, EC 1.3.1.10). Catalysed by enoyl-[acyl-carrier protein] reductase I: K6119_04020.
6) Glutaryl-[acp] methyl ester => 3-Ketopimeloyl-[acp] methyl ester. Glutaryl-[acp] methyl ester + Malonyl-[acyl-carrier protein] <=> 3-Ketopimeloyl-[acp] methyl ester + CO2 + Acyl-carrier protein (R10119, EC 2.3.1.179). Catalysed by 3-oxoacyl-[acyl-carrier-protein] synthase II: fabF.
7) 3-Ketopimeloyl-[acp] methyl ester => 3-Hydroxypimeloyl-[acp] methyl ester. 3-Ketopimeloyl-[acp] methyl ester + NADPH + H+ <=> 3-Hydroxypimeloyl-[acp] methyl ester + NADP+ (R10120, EC 1.1.1.100). Catalysed by 3-oxoacyl-[acyl-carrier protein] reductase: fabG, K6119_14265, K6119_16745.
8) 3-Hydroxypimeloyl-[acp] methyl ester => Enoylpimeloyl-[acp] methyl ester. Reaction R10121. No gene is listed for this step.
9) Enoylpimeloyl-[acp] methyl ester => Pimeloyl-[acyl-carrier protein] methyl ester. Enoylpimeloyl-[acp] methyl ester + NADPH + H+ <=> Pimeloyl-[acyl-carrier protein] methyl ester + NADP+ (R10122, EC 1.3.1.10). Catalysed by enoyl-[acyl-carrier protein] reductase I: K6119_04020.
10) Pimeloyl-[acyl-carrier protein] methyl ester => Pimeloyl-[acyl-carrier protein]. Reaction R09725. No gene is listed for this step.

[Pantothenate biosynthesis, valine/L-aspartate => pantothenate (module M00119, partly present)]
1) L-Valine <=> 3-Methyl-2-oxobutanoic acid. L-Valine + 2-Oxoglutarate <=> 3-Methyl-2-oxobutanoic acid + L-Glutamate (R01214, EC 2.6.1.42). Catalysed by branched-chain amino acid aminotransferase: K6119_02690, K6119_05485.
2) 3-Methyl-2-oxobutanoic acid => 2-Dehydropantoate. 5,10-Methylenetetrahydrofolate + 3-Methyl-2-oxobutanoic acid + H2O <=> Tetrahydrofolate + 2-Dehydropantoate (R01226, EC 2.1.2.11). Catalysed by 3-methyl-2-oxobutanoate hydroxymethyltransferase: panB (K6119_00670).
3) 2-Dehydropantoate => (R)-Pantoate. Reaction R02472. No gene is listed for this step.
4) New starting compound: L-Aspartate => beta-Alanine. L-Aspartate <=> beta-Alanine + CO2 (R00489, EC 4.1.1.11). Catalysed by aspartate 1-decarboxylase: K6119_07765.
5) (R)-Pantoate + beta-Alanine => Pantothenate. ATP + (R)-Pantoate + beta-Alanine <=> AMP + Diphosphate + Pantothenate (R02473, EC 6.3.2.1). Catalysed by pantoate--beta-alanine ligase: panC (K6119_12940).

[Further reactions]
* Thiamin monophosphate => Thiamin diphosphate. ATP + Thiamin monophosphate <=> ADP + Thiamin diphosphate (R00617, EC 2.7.4.16). Catalysed by thiamine-monophosphate kinase: thiL (K6119_08360).
* 2-Methoxy-6-all-trans-polyprenyl-1,4-benzoquinol => 5-Methoxy-2-methyl-3-(all-trans-polyprenyl)benzene-1,4-diol. S-Adenosyl-L-methionine + 2-Methoxy-6-all-trans-polyprenyl-1,4-benzoquinol <=> S-Adenosyl-L-homocysteine + 5-Methoxy-2-methyl-3-(all-trans-polyprenyl)benzene-1,4-diol (R09737, EC 2.1.1.201). Catalysed by demethylmenaquinone methyltransferase / 2-methoxy-6-polyprenyl-1,4-benzoquinol methylase: ubiE.
* Cob(II)yrinate a,c diamide => Adenosyl cobyrinate a,c diamide. 2 ATP + 2 Cob(II)yrinate a,c diamide + [Reduced NADPH---hemoprotein reductase] <=> 2 Triphosphate + 2 Adenosyl cobyrinate a,c diamide + [Oxidized NADPH---hemoprotein reductase] (R12184, EC 2.5.1.17). Catalysed by cob(I)alamin adenosyltransferase: K6119_06355.
* Coproporphyrin III => Fe-coproporphyrin III. Fe-coproporphyrin III + 2 H+ <=> Coproporphyrin III + Fe2+ (R11329, EC 4.99.1.9). Catalysed by protoporphyrin/coproporphyrin ferrochelatase: hemH.
* UDP-glucose => UDP-glucuronate. UDP-glucose + H2O + 2 NAD+ <=> UDP-glucuronate + 2 NADH + 2 H+ (R00286, EC 1.1.1.22). Catalysed by UDPglucose 6-dehydrogenase: K6119_07355.
* 2-Oxo-3-hydroxy-4-phosphobutanoate <=> O-Phospho-4-hydroxy-L-threonine. O-Phospho-4-hydroxy-L-threonine + 2-Oxoglutarate <=> 2-Oxo-3-hydroxy-4-phosphobutanoate + L-Glutamate (R05085, EC 2.6.1.52). Catalysed by phosphoserine aminotransferase: serC (K6119_04450).
* 3-Amino-2-oxopropyl phosphate => Pyridoxine phosphate. 3-Amino-2-oxopropyl phosphate + 1-Deoxy-D-xylulose 5-phosphate <=> Pyridoxine phosphate + Orthophosphate + 2 H2O (R05838, EC 2.6.99.2). Catalysed by pyridoxine 5-phosphate synthase: K6119_15380.
* Pyridoxine phosphate => Pyridoxal phosphate. Pyridoxine phosphate + Oxygen <=> Hydrogen peroxide + Pyridoxal phosphate (R00278, EC 1.4.3.5). Catalysed by pyridoxamine 5'-phosphate oxidase: pdxH (K6119_03520).
* Thiamin monophosphate => Thiamine. Thiamin monophosphate + H2O <=> Thiamine + Orthophosphate (R02135, EC 3.1.3.1). Catalysed by alkaline phosphatase: K6119_16470.
* Phosphoenolpyruvate => (2R)-O-Phospho-3-sulfolactate. (2R)-O-Phospho-3-sulfolactate <=> Sulfite + Phosphoenolpyruvate (R07476, EC 4.4.1.19). Catalysed by phosphosulfolactate synthase: K6119_06110.
* (2R)-O-Phospho-3-sulfolactate => (2R)-3-Sulfolactate. (2R)-O-Phospho-3-sulfolactate + H2O <=> (2R)-3-Sulfolactate + Orthophosphate (R05789, EC 3.1.3.71). Catalysed by 2-phosphosulfolactate phosphatase: K6119_03215.
* GTP => (8S)-3',8-Cyclo-7,8-dihydroguanosine 5'-triphosphate. GTP + S-Adenosyl-L-methionine + Reduced acceptor <=> (8S)-3',8-Cyclo-7,8-dihydroguanosine 5'-triphosphate + 5'-Deoxyadenosine + L-Methionine + Acceptor (R09394, EC 4.1.99.22). Catalysed by GTP 3',8-cyclase: moaA (K6119_06680).
* Precursor Z => Molybdopterin. Precursor Z + 2 Thiocarboxy-[sulfur-carrier protein] <=> Molybdopterin + 2 Sulfur-carrier protein (R09395, EC 2.8.1.12). Catalysed by molybdopterin synthase catalytic subunit: K6119_15090.
* Adenylated molybdopterin => Molybdoenzyme molybdenum cofactor. Adenylated molybdopterin + Molybdate <=> Molybdoenzyme molybdenum cofactor + AMP + H2O (R09735, EC 2.10.1.1). Catalysed by molybdopterin molybdotransferase: K6119_15100.
* 8-Amino-7-(carboxyamino)nonanoate => Dethiobiotin. 8-Amino-7-(carboxyamino)nonanoate + ATP <=> Dethiobiotin + ADP + Orthophosphate (R12934, EC 6.3.3.3). Catalysed by dethiobiotin synthetase: bioD.
* gamma-L-Glutamyl-L-cysteine => Glutathione. ATP + gamma-L-Glutamyl-L-cysteine + Glycine <=> ADP + Orthophosphate + Glutathione (R00497, EC 6.3.2.3). Catalysed by glutathione synthase: gshB (K6119_06695).
* Chorismate => 4-Amino-4-deoxychorismate. Chorismate + L-Glutamine <=> 4-Amino-4-deoxychorismate + L-Glutamate (R01716, EC 2.6.1.85). Catalysed by para-aminobenzoate synthetase component I: K6119_05850.
* Heme => Heme O. Heme + H2O + trans,trans-Farnesyl diphosphate <=> Heme O + Diphosphate (R07411, EC 2.5.1.141). Catalysed by heme o synthase: cyoE (K6119_07830).
* Heme O => Heme A. Heme O + H2O + 2 Acceptor <=> Heme A + 2 Reduced acceptor (R07412, EC 1.17.99.9). Catalysed by heme a synthase: K6119_13690.
* GTP => 7,8-Dihydroneopterin 3'-triphosphate. GTP + H2O <=> 7,8-Dihydroneopterin 3'-triphosphate + Formate (R00424, EC 3.5.4.16). Catalysed by GTP cyclohydrolase IA: folE.
* 7,8-Dihydroneopterin 3'-triphosphate => 6-Pyruvoyltetrahydropterin. 7,8-Dihydroneopterin 3'-triphosphate <=> 6-Pyruvoyltetrahydropterin + Triphosphate (R04286, EC 4.2.3.12). Catalysed by 6-pyruvoyltetrahydropterin/6-carboxytetrahydropterin synthase: K6119_13480, K6119_17285.
* NAD+ => NADP+. ATP + NAD+ <=> ADP + NADP+ (R00104, EC 2.7.1.23). Catalysed by NAD+ kinase: K6119_15390.
* Dihydrofolate <=> Folate. Dihydrofolate + NAD+ <=> Folate + NADH + H+ (R02235, EC 1.5.1.3). Catalysed by dihydrofolate reductase: K6119_12450.
* Folate => Tetrahydrofolate. Tetrahydrofolate + 2 NAD+ <=> Folate + 2 NADH + 2 H+ (R00937, EC 1.5.1.3). Catalysed by dihydrofolate reductase: K6119_12450.
* Tetrahydrofolate <=> THF-L-glutamate. ATP + Tetrahydrofolate + L-Glutamate <=> ADP + Orthophosphate + THF-L-glutamate (R00942, EC 6.3.2.17). Catalysed by dihydrofolate synthase / folylpolyglutamate synthase: K6119_06745.
* Folate => Tetrahydrofolate. Tetrahydrofolate + 2 NADP+ <=> Folate + 2 NADPH + 2 H+ (R00940, EC 1.5.1.3). Catalysed by dihydrofolate reductase: K6119_12450.
* Dihydrofolate <=> Folate. Dihydrofolate + NADP+ <=> Folate + NADPH + H+ (R02236, EC 1.5.1.3). Catalysed by dihydrofolate reductase: K6119_12450.
* Enzyme N6-(dihydrolipoyl)lysine <=> Enzyme N6-(lipoyl)lysine. Enzyme N6-(dihydrolipoyl)lysine + NAD+ <=> Enzyme N6-(lipoyl)lysine + NADH + H+ (R07618, EC 1.8.1.4). Catalysed by dihydrolipoyl dehydrogenase: K6119_00205, lpdA (K6119_00985), lpdA (K6119_05920).
* L-Methionine => S-Adenosyl-L-methionine. Orthophosphate + Diphosphate + S-Adenosyl-L-methionine <=> ATP + L-Methionine + H2O (R00177, EC 2.5.1.6). Catalysed by S-adenosylmethionine synthetase: metK (K6119_12945).
* Cob(I)alamin => Cobamide coenzyme. ATP + Cob(I)alamin <=> Triphosphate + Cobamide coenzyme (R01492, EC 2.5.1.17). Catalysed by cob(I)alamin adenosyltransferase: K6119_06355.
* 3-(4-Hydroxyphenyl)pyruvate => Homogentisate. 3-(4-Hydroxyphenyl)pyruvate + Oxygen <=> Homogentisate + CO2 (R02521, EC 1.13.11.27). Catalysed by 4-hydroxyphenylpyruvate dioxygenase: hppD (K6119_14325).
* L-Cysteine => [Enzyme]-S-sulfanylcysteine. [Enzyme]-cysteine + L-Cysteine <=> [Enzyme]-S-sulfanylcysteine + L-Alanine (R07460, EC 2.8.1.7). Catalysed by cysteine desulfurase: K6119_16170.
* 7,8-Dihydrobiopterin => Tetrahydrobiopterin. Tetrahydrobiopterin + NADP+ <=> 7,8-Dihydrobiopterin + NADPH + H+ (R11765, EC 1.5.1.3). Catalysed by dihydrofolate reductase: K6119_12450.
* THF-polyglutamate <=> THF-polyglutamate. ATP + THF-polyglutamate(n) + L-Glutamate <=> ADP + Orthophosphate + THF-polyglutamate(n+1) (R04241, EC 6.3.2.17). Catalysed by dihydrofolate synthase / folylpolyglutamate synthase: K6119_06745.

[Modules complete in this genome]
* Adenine ribonucleotide biosynthesis, IMP => ADP,ATP (M00049)
* Pyrimidine ribonucleotide biosynthesis, UMP => UDP/UTP,CDP/CTP (M00052)
* C1-unit interconversion, prokaryotes (M00140)
* Coenzyme A biosynthesis, pantothenate => CoA (M00120)
* Heme biosynthesis, plants and bacteria, glutamate => heme (M00121)
* Biotin biosynthesis, pimeloyl-ACP/CoA => biotin (M00123)
* Lipoic acid biosynthesis, plants and bacteria, octanoyl-ACP => dihydrolipoyl-E2/H (M00881)
